One subsystem of output_pathwaytools_UTI89 (PaulineGHG/aucomana), a genome-scale metabolic model of an organism or community that the file does not name: 3 reactions and 4 genes.

- H+ + ATP + α-D-glucopyranose 1-phosphate => ADP-α-D-glucose + diphosphate in the cytosol. hypothetical protein, encoded by (UTI89_C3939) or (UTI89_C2068).
- H+ + glycerone phosphate + NAD(P)H => sn-glycerol 3-phosphate + NAD(P)+ in the cytosol. glycerol-3-phosphate dehydrogenase (NAD+), encoded by UTI89_C4149.
- α-D-glucopyranose 1-phosphate <=> D-glucopyranose 6-phosphate in the cytosol. phosphoglucomutase, encoded by UTI89_C0693.

Subsystem: glucosylglycerol biosynthesis